# Cardiolipin Biosynthesis CL(16:0/22:5(4Z,7Z,10Z,13Z,16Z)/22:5(4Z,7Z,10Z,13Z,16Z)/18:1(9Z)) (SMP0077576, PW078592)

Organism: Bos taurus
Category: Metabolite Pathway / Metabolic
Propagated by homology from SMP0027379

## Description
Cardiolipin (CL) is an important component of the inner mitochondrial membrane where it constitutes about 20% of the total lipid composition. It is essential for the optimal function of numerous enzymes that are involved in mitochondrial energy metabolism. (Wikipedia) Cardiolipin biosynthesis occurs mainly in the mitochondria, but there also exists an alternative synthesis route for CDP-diacylglycerol that takes place in the endoplasmic reticulum. This second route may supplement this pathway. All membrane-localized enzymes are coloured dark green in the image. First, dihydroxyacetone phosphate (or glycerone phosphate) from glycolysis is used by the cytosolic enzyme glycerol-3-phosphate dehydrogenase [NAD(+)] to synthesize sn-glycerol 3-phosphate. Second, the mitochondrial outer membrane enzyme glycerol-3-phosphate acyltransferase esterifies an acyl-group to the sn-1 position of sn-glycerol 3-phosphate to form 1-acyl-sn-glycerol 3-phosphate (lysophosphatidic acid or LPA). Third, the enzyme 1-acyl-sn-glycerol-3-phosphate acyltransferase converts LPA into phosphatidic acid (PA or 1,2-diacyl-sn-glycerol 3-phosphate) by esterifying an acyl-group to the sn-2 position of the glycerol backbone. PA is then transferred to the inner mitochondrial membrane to continue cardiolipin synthesis. Fourth, magnesium-dependent phosphatidate cytidylyltransferase catalyzes the conversion of PA into CDP-diacylglycerol. Fifth, CDP-diacylglycerol--glycerol-3-phosphate 3-phosphatidyltransferase synthesizes phosphatidylglycerophosphate (PGP). Sixth, phosphatidylglycerophosphatase and protein-tyrosine phosphatase dephosphorylates PGP to form phosphatidylglycerol (PG). Last, cardiolipin synthase catalyzes the synthesis of cardiolipin by transferring a phosphatidyl group from a second CDP-diacylglycerol to PG. It requires a divalent metal cation cofactor.

## Proteins
Glycerol-3-phosphate dehydrogenase [NAD(+)], cytoplasmic (GPD1, Q5EA88); Phosphatidate cytidylyltransferase 2 (CDS2, A0JNC1); Dihydroxyacetone phosphate acyltransferase (GNPAT, A4IF87); CDP-diacylglycerol--glycerol-3-phosphate 3-phosphatidyltransferase, mitochondrial (PGS1, Q2KJ28); CRLS1 protein (CRLS1, A5PJS7); Protein tyrosine phosphatase, mitochondrial 1 (PTPMT1, Q2NKZ7); 1-acyl-sn-glycerol-3-phosphate acyltransferase delta (AGPAT4, Q5E9R2)

## Metabolites
CDP-DG(16:0/22:5(4Z,7Z,10Z,13Z,16Z)); CDP-DG(22:5(4Z,7Z,10Z,13Z,16Z)/18:1(9Z)); CL(16:0/22:5(4Z,7Z,10Z,13Z,16Z)/22:5(4Z,7Z,10Z,13Z,16Z)/18:1(9Z)); Coenzyme A; Cytidine monophosphate; Cytidine triphosphate; Dihydroxyacetone phosphate; Glycerol 3-phosphate; Hydrogen Ion; LPA(16:0/0:0); NAD; NADH; Osbondoyl-CoA; PA(16:0/22:5(4Z,7Z,10Z,13Z,16Z)); PG(16:0/22:5(4Z,7Z,10Z,13Z,16Z)); PGP(16:0/22:5(4Z,7Z,10Z,13Z,16Z)); Palmityl-CoA; Phosphate; Pyrophosphate; Water

## Reactions
1. NADH + Dihydroxyacetone phosphate + Hydrogen Ion => NAD + Glycerol 3-phosphate; catalysed by Glycerol-3-phosphate dehydrogenase [NAD(+)], cytoplasmic (GPD1)
2. Palmityl-CoA + Glycerol 3-phosphate => Coenzyme A + LPA(16:0/0:0); catalysed by Dihydroxyacetone phosphate acyltransferase (GNPAT)
3. Osbondoyl-CoA + LPA(16:0/0:0) => Coenzyme A + PA(16:0/22:5(4Z,7Z,10Z,13Z,16Z)); catalysed by 1-acyl-sn-glycerol-3-phosphate acyltransferase delta (AGPAT4)
4. Transport: PA(16:0/22:5(4Z,7Z,10Z,13Z,16Z)) [Mitochondrial Outer Membrane] => PA(16:0/22:5(4Z,7Z,10Z,13Z,16Z)) [Mitochondrial Inner Membrane]
5. PA(16:0/22:5(4Z,7Z,10Z,13Z,16Z)) + Cytidine triphosphate => CDP-DG(16:0/22:5(4Z,7Z,10Z,13Z,16Z)) + Pyrophosphate; catalysed by Phosphatidate cytidylyltransferase 2 (CDS2); EC 2.7.7.41
6. CDP-DG(16:0/22:5(4Z,7Z,10Z,13Z,16Z)) + Glycerol 3-phosphate => Cytidine monophosphate + PGP(16:0/22:5(4Z,7Z,10Z,13Z,16Z)); catalysed by CDP-diacylglycerol--glycerol-3-phosphate 3-phosphatidyltransferase, mitochondrial (PGS1); EC 2.7.8.5
7. Water + PGP(16:0/22:5(4Z,7Z,10Z,13Z,16Z)) => PG(16:0/22:5(4Z,7Z,10Z,13Z,16Z)) + Phosphate; catalysed by Protein tyrosine phosphatase, mitochondrial 1 (PTPMT1)
8. CDP-DG(22:5(4Z,7Z,10Z,13Z,16Z)/18:1(9Z)) + PG(16:0/22:5(4Z,7Z,10Z,13Z,16Z)) => Cytidine monophosphate + CL(16:0/22:5(4Z,7Z,10Z,13Z,16Z)/22:5(4Z,7Z,10Z,13Z,16Z)/18:1(9Z)); catalysed by CRLS1 protein (CRLS1)

## Linked pathways
Glycolysis via Dihydroxyacetone phosphate

## References
PMID 22409430, PMID 16305752, PMID 19393038